Fructose and mannose metabolism in Arabidopsis thaliana
Subsystem of ArabidopsisCoreModel (emilpaulitz/PCM), a genome-scale metabolic model of Arabidopsis thaliana. It holds 3 reactions and 5 genes.
The model file names no subsystems; reactions are grouped by the subsystem or pathway that their identifiers have in BiGG, VMH, KEGG or MetaCyc, so a group may be only a fragment of its pathway.

- D-Fructose 1-phosphate <=> Dihydroxyacetone phosphate + D-Glyceraldehyde in the chloroplast. D-Fructose 1-phosphate D-glyceraldehyde-3-phosphate-lyase (EC 4.1.2.13), encoded by sll0018 or slr0943.
- H+ + NADPH + GDP-4-dehydro-6-deoxy-D-mannose <=> NADP+ + GDP-L-fucose in the chloroplast. GDP-L-fucose synthase (EC 1.1.1.271), encoded by sll1213.
- H+ + GTP + D-Mannose 1-phosphate => Diphosphate + GDP-mannose in the chloroplast. mannose-1-phosphate guanylyltransferase (EC 2.7.7.13), encoded by sll1496 or sll1558.